De Novo Triacylglycerol Biosynthesis TG(i-21:0/12:0/i-18:0) (SMP0111292, PW112335)

Organism: Bos taurus
Category: Metabolic

Summary:
A triglyceride (TG, triacylglycerol, TAG, or triacylglyceride) is an ester derived from glycerol and three fatty acids. Triglycerides are the main constituents of body fat in humans and other animals, as well as vegetable fat. They are also present in the blood to enable the bidirectional transference of adipose fat and blood glucose from the liver, and are a major component of human skin oils (Wikipedia). De novo biosynthesis of triglycerides is also known as the phosphatidic acid pathway, and it is mainly associated with the liver and adipose tissue. All membrane-localized enzymes are coloured dark green in the image. First, dihydroxyacetone phosphate (or glycerone phosphate) from glycolysis is used by the cytosolic enzyme glycerol-3-phosphate dehydrogenase [NAD(+)] to synthesize sn-glycerol 3-phosphate. Second, the mitochondrial outer membrane enzyme glycerol-3-phosphate acyltransferase esterifies an acyl-group to the sn-1 position of sn-glycerol 3-phosphate to form 1-acyl-sn-glycerol 3-phosphate (lysophosphatidic acid or LPA). The next three steps are localized to the endoplasmic reticulum membrane. The enzyme 1-acyl-sn-glycerol-3-phosphate acyltransferase converts LPA into phosphatidic acid (1,2-diacyl-sn-glycerol 3-phosphate) by esterifying an acyl-group to the sn-2 position of the glycerol backbone. Next, magnesium-dependent phosphatidate phosphatase catalyzes the conversion of phosphatidic acid into diacylglycerol. Last, the enzyme diacylglycerol O-acyltransferase synthesizes triacylglycerol from diacylglycerol and a fatty acyl-CoA.

Steps:
1. NADH + Dihydroxyacetone phosphate + Hydrogen Ion => NAD + Glycerol 3-phosphate; enzyme: Glycerol-3-phosphate dehydrogenase [NAD(+)], cytoplasmic (GPD1)
2. Isoheneicosanoyl-CoA + Glycerol 3-phosphate => Coenzyme A + LPA(i-21:0/0:0); enzyme: Dihydroxyacetone phosphate acyltransferase (GNPAT)
3. Transport: LPA(i-21:0/0:0) [Mitochondrial Outer Membrane] => LPA(i-21:0/0:0) [Endoplasmic Reticulum Membrane]
4. LPA(i-21:0/0:0) + Lauroyl-CoA => Coenzyme A + PA(i-21:0/12:0); enzyme: 1-acyl-sn-glycerol-3-phosphate acyltransferase alpha (AGPAT1)
5. Water + PA(i-21:0/12:0) => DG(i-21:0/12:0/0:0) + Phosphate; enzyme: Lipin 1 (LPIN1)
6. DG(i-21:0/12:0/0:0) + Isooctadecanoyl-CoA => Coenzyme A + TG(i-21:0/12:0/i-18:0); enzyme: Diacylglycerol O-acyltransferase 1 (DGAT1)

Linked pathways:
Glycolysis via Dihydroxyacetone phosphate

Proteins:
Glycerol-3-phosphate dehydrogenase [NAD(+)], cytoplasmic (GPD1, Q5EA88); Dihydroxyacetone phosphate acyltransferase (GNPAT, A4IF87); Lipin 1 (LPIN1, E1BPE8); Diacylglycerol O-acyltransferase 1 (DGAT1, Q8MK44); 1-acyl-sn-glycerol-3-phosphate acyltransferase alpha (AGPAT1, Q95JH2)

Metabolites:
Coenzyme A; DG(i-21:0/12:0/0:0); Dihydroxyacetone phosphate; Glycerol 3-phosphate; Hydrogen Ion; Isoheneicosanoyl-CoA; Isooctadecanoyl-CoA; LPA(i-21:0/0:0); Lauroyl-CoA; NAD; NADH; PA(i-21:0/12:0); Phosphate; TG(i-21:0/12:0/i-18:0); Water